AGORA2 Yersinia pseudotuberculosis B 6863: Methane metabolism
Organism: Yersinia pseudotuberculosis B 6863
5 reactions and 5 genes.

1. 6-phospho-3-hexuloisomerase, EC 5.3.1.27
   D-arabino-6-Phospho-hex-3-ulose <=> D-Fructose 6-phosphate  (cytosol)
   Genes: EL213_RS01795 or WP_002209593.1 or QZ04_RS09155
   MetaNetX MNXR85335

2. alpha,beta-Dihydroxyethyl-TPP:formaldehyde glycolaldehydetransferase
   alpha,beta-Dihydroxyethyl-ThDP + formaldehyde <=> glycerone + H+ + Thiamine diphosphate  (cytosol)
   Genes: dxs

3. D-Xylulose-5-phosphate:formaldehyde glycolaldehydetransferase
   formaldehyde + D-xylulose 5-phosphate(2-) <=> glycerone + Glyceraldehyde 3-phosphate  (cytosol)
   Genes: dxs

4. formaldehyde dehydrogenase, EC 1.1.1, 1.1.1.284
   hydroxymethylglutathione + NAD+ <=> S-formylglutathionate(1-) + H+ + NADH  (cytosol)
   Genes: QZ04_RS01090
   MetaNetX MNXR2062

5. S-(hydroxymethyl)glutathione:NADP+ oxidoreductase, EC 1.1.1.284
   S-(hydroxymethyl)glutathione(1-) + NADP+ <=> S-formylglutathionate(1-) + H+ + NADPH  (cytosol)
   Genes: QZ04_RS01090
   MetaNetX MNXR8605

Genes: EL213_RS01795, WP_002209593.1, QZ04_RS09155, dxs, QZ04_RS01090